AGORA2 Campylobacter coli H6: genome-scale metabolic model of Campylobacter coli H6 (version 2.01)
AGORA2 reconstructs the metabolism of human-associated microbes: drafts from KBase/ModelSEED refined with the DEMETER pipeline (Heinken et al. 2023, PMID 36658342).

The model has 1401 reactions, 1430 metabolites and 670 genes. Metabolites by compartment: cytosol 1190, extracellular space 120, periplasm 120.

Subsystems (reactions, genes):
- Transport, periplasmatic: 228, 0
- Glycerophospholipid metabolism: 137, 36
- Exchange/demand reaction: 134, 102
- Fatty acid synthesis: 109, 8
- Nucleotide interconversion: 51, 30
- Lipopolysaccharide biosynthesis: 30, 16
- Folate metabolism: 29, 22
- Arginine and proline metabolism: 26, 29
- Cell wall biosynthesis: 25, 31
- Xenobiotics metabolism: 25, 17
- Valine, leucine, and isoleucine metabolism: 24, 16
- Methionine and cysteine metabolism: 22, 20
- Reactions with no subsystem: 21, 8
- Glycolysis/gluconeogenesis: 20, 21
- Citric acid cycle: 19, 21
- Ubiquinone and other terpenoid-quinone biosynthesis: 18, 8
- Peptide metabolism: 18, 2
- Lysine metabolism: 16, 19
- Glycine, serine, alanine, and threonine metabolism: 16, 16
- Biotin metabolism: 15, 6
- Pyruvate metabolism: 14, 16
- Histidine metabolism: 14, 13
- Tryptophan metabolism: 13, 17
- Flavonoid, isoflavonoid, and polyphenol metabolism: 13, 8
- Propanoate metabolism: 12, 19
- Terpenoid backbone biosynthesis: 12, 8
- Aminosugar metabolism: 11, 12
- CoA synthesis: 11, 10
- Purine synthesis: 11, 13
- Vitamin B6 metabolism: 11, 9
- Vitamin B2 metabolism: 11, 9
- Phenylalanine metabolism: 11, 11
- NAD metabolism: 11, 10
- Thiamine metabolism: 10, 14
- Alanine and aspartate metabolism: 10, 13
- Glutamate metabolism: 10, 12
- Fructose and mannose metabolism: 10, 10
- Pyrimidine catabolism: 9, 6
- Pentose and glucuronate interconversions: 9, 12
- Miscellaneous: 9, 11
- Vitamin B12 metabolism: 9, 0
- Sulfur metabolism: 9, 11
- Beta-alanine metabolism: 8, 10
- Purine catabolism: 8, 5
- Urea cycle: 8, 7
- Pyrimidine synthesis: 8, 11
- Heme synthesis: 8, 9
- Pentose phosphate pathway: 8, 11
- Glyoxylate and dicarboxylate metabolism: 8, 9
- Glutathione metabolism: 7, 4
- Tyrosine metabolism: 6, 9
- Nucleotide sugar metabolism: 5, 7
- Unassigned: 5, 5
- N-glycan degradation: 4, 4
- Atrazine degradation: 4, 3
- Phenylpropanoid biosynthesis: 4, 2
- Drug metabolism: 4, 2
- Galactose metabolism: 4, 9
- Bile acid metabolism: 4, 2
- Cholesterol metabolism: 4, 3
- O-glycan degradation: 4, 1
- Inositol phosphate metabolism: 4, 4
- Vitamin A metabolism: 4, 5
- Ascorbate and aldarate metabolism: 3, 5
- Zeatin biosynthesis: 3, 3
- Fatty acid oxidation: 3, 6
- Tetrahydrobiopterin metabolism: 3, 3
- Squalene and cholesterol synthesis: 3, 3
- Methane metabolism: 3, 2
- Geraniol degradation: 3, 4
- Fatty acid biosynthesis: 3, 1
- Taurine and hypotaurine metabolism: 3, 5
- Others: 3, 4
- ROS detoxification: 3, 8
- Benzoate degradation: 2, 2
- Toluene degradation: 2, 2
- Aminobenzoate degradation: 2, 4
- Steroid metabolism: 2, 2
- Nucleotide salvage pathway: 2, 4
- Starch and sucrose metabolism: 2, 5
- tRNA Charging: 2, 3
- Histone phosphorylation: 2, 4
- Limonene and pinene degradation: 2, 2
- Transport, extracellular: 1, 0
- C5-branched dibasic acid metabolism: 1, 1
- Naphthalene degradation: 1, 1
- Oxidative phosphorylation: 1, 2
- Carbon fixation in photosynthetic organisms: 1, 1
- Isoquinoline alkaloid biosynthesis: 1, 1
- Selenoamino acid metabolism: 1, 1
- Bile acid synthesis: 1, 2